AGORA2 Salmonella enterica subsp enterica serovar Enteritidis str CDC 2010K 1795: Pyrimidine synthesis
Organism: Salmonella enterica subsp enterica serovar Enteritidis str CDC 2010K 1795
23 reactions and 17 genes.

1. Carbamoyl-Phosphate Synthase (Glutamine-Hydrolysing), EC 6.3.5.5
   2 ATP + L-glutamine + H2O + Bicarbonate → 2 ADP + Carbamoyl phosphate + L-glutamate + 2 H+ + phosphate  (cytosol)
   Genes: 886720.3.912_1.peg or 886720.3.913_4.peg

2. aspartate carbamoyltransferase, EC 2.1.3.2
   L-aspartate + Carbamoyl phosphate → N-Carbamoyl-L-aspartate + H+ + phosphate  (cytosol)
   Genes: 886720.3.3116_5.peg

3. Dihydroorotase, EC 3.5.2.3
   (S)-dihydroorotate + H2O ⇌ N-Carbamoyl-L-aspartate + H+  (cytosol)
   Genes: 886720.3.955_6.peg

4. CTP Synthase (Glutamine), EC 6.3.4.2
   ATP + L-glutamine + H2O + UTP → ADP + CTP + L-glutamate + 2 H+ + phosphate  (cytosol)
   Genes: 886720.3.2207_19.peg

5. dihydoorotic acid dehydrogenase (quinone8), EC 1.3.5.2
   (S)-dihydroorotate + Ubiquinone-8 → Orotate + Ubiquinol-8  (cytosol)
   Genes: 886720.3.4484_12.peg

6. Orotidine-5-phosphate pyrophosphate phosphoribosyltransferase, EC 2.4.2.10
   Orotate + 5-Phospho-alpha-D-ribose 1-diphosphate → Orotidine 5-phosphate + Diphosphate  (cytosol)
   Genes: 886720.3.1982_13.peg

7. Orotidine-5-Phosphate Decarboxylase, EC 4.1.1.23
   H+ + Orotidine 5-phosphate → CO2 + UMP  (cytosol)
   Genes: 886720.3.3680_14.peg

8. dihydroorotic acid (menaquinone-8), EC 1.3.5.2
   (S)-dihydroorotate + Menaquinone 8 → Menaquinol 8 + Orotate  (cytosol)
   Genes: 886720.3.4484_12.peg

9. Uridine Kinase (ATP:Uridine), EC 2.7.1.213, 2.7.1.48
   ATP + Uridine → ADP + H+ + UMP  (cytosol)
   Genes: SEEE1795_RS32685

10. cytidine kinase (dCTP:Cytidine), EC 2.7.1.48
   Cytidine + dCTP → CMP + dCDP + H+  (cytosol)
   Genes: SEEE1795_RS32685

11. cytidine kinase (dUTP:Cytidine), EC 2.7.1.48
   Cytidine + dUTP → CMP + dUDP + H+  (cytosol)
   Genes: SEEE1795_RS32685

12. cytidine kinase (dATP:Cytidine), EC 2.7.1.48
   Cytidine + dATP → CMP + dADP + H+  (cytosol)
   Genes: SEEE1795_RS32685

13. cytidine kinase (dGTP:Cytidine), EC 2.7.1.48
   Cytidine + dGTP → CMP + dGDP + H+  (cytosol)
   Genes: SEEE1795_RS32685

14. cytidine kinase (dTTP:Cytidine), EC 2.7.1.48
   Cytidine + dTTP → CMP + dTDP + H+  (cytosol)
   Genes: SEEE1795_RS32685

15. uridine kinase (GTP:Uridine), EC 2.7.1.48
   GTP + Uridine → GDP + H+ + UMP  (cytosol)
   Genes: SEEE1795_RS32685

16. uridine kinase (ITP:Uridine), EC 2.7.1.48
   ITP(3-) + Uridine → H+ + IDP(3-) + UMP  (cytosol)
   Genes: SEEE1795_RS32685

17. uridine kinase (UTP:Uridine), EC 2.7.1.48
   Uridine + UTP → H+ + UDP + UMP  (cytosol)
   Genes: SEEE1795_RS32685

18. uridine kinase (dCTP:Uridine), EC 2.7.1.48
   dCTP + Uridine → dCDP + H+ + UMP  (cytosol)
   Genes: SEEE1795_RS32685

19. uridine kinase (dUTP:Uridine), EC 2.7.1.48
   dUTP + Uridine → dUDP + H+ + UMP  (cytosol)
   Genes: SEEE1795_RS32685

20. uridine kinase (dATP:Uridine), EC 2.7.1.48
   dATP + Uridine → dADP + H+ + UMP  (cytosol)
   Genes: SEEE1795_RS32685

21. uridine kinase (dGTP:Uridine), EC 2.7.1.48
   dGTP + Uridine → dGDP + H+ + UMP  (cytosol)
   Genes: SEEE1795_RS32685

22. uridine kinase (dTTP:Uridine), EC 2.7.1.48
   dTTP + Uridine → dTDP + H+ + UMP  (cytosol)
   Genes: SEEE1795_RS32685

23. yUMP synthetase, EC 4.2.1.70
   alpha-D-Ribose 5-phosphate + uracil ⇌ H2O + Pseudouridine 5-phosphate  (cytosol)
   Genes: (SEEE1795_RS36035 and SEEE1795_RS26350) or (SEEE1795_RS28595 and SEEE1795_RS42095 and SEEE1795_RS28850 and SEEE1795_RS37070 and SEEE1795_RS41295 and SEEE1795_RS28130)

Genes: 886720.3.3116_5.peg, 886720.3.912_1.peg, 886720.3.913_4.peg, 886720.3.2207_19.peg, 886720.3.4484_12.peg, 886720.3.955_6.peg, 886720.3.3680_14.peg, 886720.3.1982_13.peg, SEEE1795_RS32685, SEEE1795_RS36035, SEEE1795_RS26350, SEEE1795_RS28595, SEEE1795_RS42095, SEEE1795_RS28850, SEEE1795_RS37070, SEEE1795_RS41295, SEEE1795_RS28130